10-trans-heptadecenoyl-CoA degradation (reductase-dependent, yeast) in an organism or community that the file does not name
Subsystem of filtered-Reactions.tbl (DriesClose/Validation-PaRMMoSaHN), a genome-scale metabolic model of an organism or community that the file does not name. It holds 24 reactions and 3 genes.

- CoA + 3-Oxoadipyl-CoA → Acetyl-CoA + Succinyl-CoA in the cytosol. Succinyl-CoA:acetyl-CoA C-acyltransferase (EC 2.3.1.9, 2.3.1.16), encoded by BCPNCO_14705 or BCPNCO_19510.
- Acetyl-CoA + Propionyl-CoA ⇌ CoA + 2-Methylacetoacetyl-CoA in the cytosol. acetyl-CoA:propanoyl-CoA 2-C-acetyltransferase (EC 2.3.1.9, 2.3.1.16), encoded by BCPNCO_14705 or BCPNCO_19510.
- Acetyl-CoA + Butyryl-CoA ⇌ CoA + 3-Oxohexanoyl-CoA in the cytosol. butanoyl-CoA:acetyl-CoA C-butanoyltransferase (EC 2.3.1.9, 2.3.1.16), encoded by BCPNCO_14705 or BCPNCO_19510.
- Acetyl-CoA + Octanoyl-CoA ⇌ CoA + 3-Oxodecanoyl-CoA in the cytosol. Octanoyl-CoA:acetyl-CoA C-acyltransferase (EC 2.3.1.9, 2.3.1.16), encoded by BCPNCO_14705 or BCPNCO_19510.
- Acetyl-CoA + Myristoyl-CoA ⇌ CoA + 3-Oxopalmitoyl-CoA in the cytosol. myristoyl-CoA:acetylCoA C-myristoyltransferase (EC 2.3.1.9, 2.3.1.16), encoded by BCPNCO_14705 or BCPNCO_19510.
- Acetyl-CoA + Decanoyl-CoA ⇌ CoA + 3-Oxododecanoyl-CoA in the cytosol. Decanoyl-CoA:acetyl-CoA C-acyltransferase (EC 2.3.1.9, 2.3.1.16), encoded by BCPNCO_14705 or BCPNCO_19510.
- Acetyl-CoA + Hexanoyl-CoA ⇌ CoA + 3-Oxooctanoyl-CoA in the cytosol. Hexanoyl-CoA:acetyl-CoA C-acyltransferase (EC 2.3.1.9, 2.3.1.16), encoded by BCPNCO_14705 or BCPNCO_19510.
- CoA + Benzoyl acetyl-CoA ⇌ H+ + Acetyl-CoA + Benzoyl-CoA in the cytosol. rxn03796 (EC 2.3.1.9, 2.3.1.16), encoded by BCPNCO_14705 or BCPNCO_19510.
- Acetyl-CoA + Acyl-CoA ⇌ CoA + 3-Oxoacyl-CoA in the cytosol. Acyl-CoA:acetyl-CoA C-acyltransferase (EC 2.3.1.9, 2.3.1.16), encoded by BCPNCO_14705 or BCPNCO_19510.
- Acetyl-CoA + Lauroyl-CoA ⇌ CoA + 3-Oxotetradecanoyl-CoA in the cytosol. Lauroyl-CoA:acetyl-CoA C-acyltransferase (EC 2.3.1.9, 2.3.1.16), encoded by BCPNCO_14705 or BCPNCO_19510.
- Acetyl-CoA + OPC6-CoA ⇌ CoA + 3-Oxo-OPC8-CoA in the cytosol. rxn07681 (EC 2.3.1.9, 2.3.1.16), encoded by BCPNCO_14705 or BCPNCO_19510.
- Acetyl-CoA + OPC4-CoA ⇌ CoA + 3-Oxo-OPC6-CoA in the cytosol. rxn07685 (EC 2.3.1.9, 2.3.1.16), encoded by BCPNCO_14705 or BCPNCO_19510.
- Acetyl-CoA + (+)-7-Isojasmonic acid CoA ⇌ CoA + 3-Oxo-OPC4-CoA in the cytosol. rxn07689 (EC 2.3.1.9, 2.3.1.16), encoded by BCPNCO_14705 or BCPNCO_19510.
- Acetyl-CoA + (4Z,7Z,10Z,13Z,16Z,19Z)-Docosahexaenoyl-CoA ⇌ CoA + (6Z,9Z,12Z,15Z,18Z,21Z)-3-Oxotetracosahexa-6,9,12,15,18,21-enoyl-CoA in the cytosol. rxn07727 (EC 2.3.1.9, 2.3.1.16), encoded by BCPNCO_14705 or BCPNCO_19510.
- Acetyl-CoA + (4Z,7Z,10Z,13Z,16Z)-Docosapentaenoyl-CoA ⇌ CoA + (6Z,9Z,12Z,15Z,18Z)-3-Oxotetracosapenta-6,9,12,15,18-enoyl-CoA in the cytosol. rxn07743 (EC 2.3.1.9, 2.3.1.16), encoded by BCPNCO_14705 or BCPNCO_19510.
- CoA + 7-Methyl-3-oxo-6-octenoyl-CoA ⇌ Acetyl-CoA + 5-Methylhex-4-enoyl-CoA in the cytosol. 7-methyl-3-oxo-6-octenoyl-CoA:acetyl-CoA C-acyltransferase (EC 2.3.1.9, 2.3.1.16), encoded by BCPNCO_14705 or BCPNCO_19510.
- CoA + 5-Methyl-3-oxo-4-hexenoyl-CoA ⇌ H+ + Acetyl-CoA + Dimethylacryloyl-CoA in the cytosol. 3-methylcrotonyl-CoA:acetyl-CoA C-acyltransferase (EC 2.3.1.9, 2.3.1.16), encoded by BCPNCO_14705 or BCPNCO_19510.
- CoA + 3alpha,7alpha-Dihydroxy-5beta-24-oxocholestanoyl-CoA → Propionyl-CoA + Chenodeoxyglycocholoyl-CoA in the cytosol. acetyl-CoA C-acyltransferase, putative / 3-ketoacyl-CoA thiolase, putative (EC 2.3.1.9, 2.3.1.16), encoded by BCPNCO_14705 or BCPNCO_19510.
- CoA + 3-Oxostearoyl-CoA → H+ + Acetyl-CoA + Palmitoyl-CoA in the cytosol. 3-ketoacyl-CoA thiolase (EC 2.3.1.9, 2.3.1.16), encoded by BCPNCO_14705 or BCPNCO_19510.
- O2 + Palmitoyl-CoA → H2O2 + (2E)-Hexadecenoyl-CoA in the cytosol. acyl-CoA oxidase (hexadecanoyl-CoA), peroxisomal (EC 1.3.3.6), encoded by BCPNCO_18270.
- H+ + O2 + strcoa → H2O2 + (2E)-Octadecenoyl-CoA in the cytosol. acyl-CoA oxidase (octadecanoyl-CoA), peroxisomal (EC 1.3.3.6), encoded by BCPNCO_18270.
- O2 + Myristoyl-CoA → H2O2 + (2E)-Tetradecenoyl-CoA in the cytosol. acyl-CoA oxidase (EC 1.3.3.6), encoded by BCPNCO_18270.
- O2 + Lauroyl-CoA → H2O2 + (2E)-Dodecenoyl-CoA in the cytosol. acyl-CoA oxidase (dodecanoyl-CoA), peroxisomal (EC 1.3.3.6), encoded by BCPNCO_18270.
- O2 + Decanoyl-CoA → H2O2 + (2E)-Decenoyl-CoA in the cytosol. acyl-CoA oxidase (decanoyl-CoA), peroxisomal (EC 1.3.3.6), encoded by BCPNCO_18270.

Genes: BCPNCO_14705, BCPNCO_19510, BCPNCO_18270